Synthesis and degradation of ketone bodies in Pseudomonas aeruginosa
Subsystem of Pseudomonas_aeruginosa_RSW15_SEED_model (liaochen1988/Source_code_for_Pseudomonas_Metabolomics_Paper), a genome-scale metabolic model of Pseudomonas aeruginosa. It holds 3 reactions and 4 genes.
The model file names no subsystems; reactions are grouped by the subsystem or pathway that their identifiers have in BiGG, VMH, KEGG or MetaCyc, so a group may be only a fragment of its pathway.

reaction | equation | compartment | EC | gene rule | PMID
rxn00992_c0: 3 Hydroxybutanoate NAD oxidoreductase | NAD + (R)-3-Hydroxybutanoate <-> NADH + H+ + Acetoacetate | cytosol_0 | 1.1.1.30 | fig|287.6645.peg.3609 | -
rxn00290_c0: succinyl CoA acetoacetate CoA transferase | Succinyl-CoA + Acetoacetate <-> Succinate + Acetoacetyl-CoA | cytosol_0 | 2.8.3.5 | fig|287.6645.peg.3612 or fig|287.6645.peg.3613 | -
rxn00991_c0: S 3 hydroxy 3 methylglutaryl CoA acetoacetate lyase acetyl CoA forming | HMG-CoA <-> Acetyl-CoA + Acetoacetate | cytosol_0 | 4.1.3.4 | fig|287.6645.peg.3601 | -

Genes: fig|287.6645.peg.3612, fig|287.6645.peg.3613, fig|287.6645.peg.3609, fig|287.6645.peg.3601